KBase model GCF_000299355.1: One carbon pool by folate
Organism: Gottschalkia acidurici 9a
9 reactions and 8 genes.
The model file names no subsystems; reactions are grouped by the subsystem or pathway that their identifiers have in BiGG, VMH, KEGG or MetaCyc, so a group may be only a fragment of its pathway.

- NADP + 5-Methyltetrahydrofolate <-> NADPH + H+ + 5-10-Methylenetetrahydrofolate in the cytosol. 5-methyltetrahydrofolate:NADP+ oxidoreductase (EC 1.5.1.20), encoded by CURI_RS12715.
- NADP + 5-10-Methylenetetrahydrofolate <-> NADPH + 5-10-Methenyltetrahydrofolate in the cytosol. 5,10-methylenetetrahydrofolate:NADP+ oxidoreductase (EC 1.5.1.5), encoded by CURI_RS01160 and CURI_RS14965.
- H2O + 5-10-Methenyltetrahydrofolate <-> H+ + 10-Formyltetrahydrofolate in the cytosol. 5,10-Methenyltetrahydrofolate 5-hydrolase(decyclizing) (EC 3.5.4.9), encoded by CURI_RS01505 or (CURI_RS14965 and CURI_RS01160).
- ATP + Formate + Tetrahydrofolate <-> ADP + Phosphate + 10-Formyltetrahydrofolate in the cytosol. Formate:tetrahydrofolate ligase (ADP-forming) (EC 6.3.4.3), encoded by CURI_RS01505.
- NH3 + 5-10-Methenyltetrahydrofolate -> 2 H+ + 5-Formiminotetrahydrofolate in the cytosol. 5-Formiminotetrahydrofolate ammonia-lyase (cyclizing) (EC 4.3.1.4), encoded by CURI_RS14585.
- NAD + 5-Methyltetrahydrofolate <-> NADH + H+ + 5-10-Methylenetetrahydrofolate in the cytosol. 5-methyltetrahydrofolate:NAD+ oxidoreductase (EC 1.5.1.20), encoded by CURI_RS12715.
- ATP + 5-Formyltetrahydrofolate -> ADP + Phosphate + 5-10-Methenyltetrahydrofolate in the cytosol. 5-Formyltetrahydrofolate cyclo-ligase (ADP-forming) (EC 6.3.3.2), encoded by CURI_RS10370 and CURI_RS00660.
- NADP + Tetrahydrofolate <-> NADPH + H+ + Dihydrofolate in the cytosol. 5,6,7,8-Tetrahydrofolate:NADP+ oxidoreductase (EC 1.5.1.3), encoded by CURI_RS01895.
- NADP + Dihydrofolate <-> NADPH + H+ + Folate in the cytosol. Dihydrofolate:NADP+ oxidoreductase (EC 1.5.1.3), encoded by CURI_RS01895.